Cardiolipin Biosynthesis CL(a-13:0/14:0/18:0/i-22:0) (SMP0675202)

Organism: Rattus norvegicus
Category: Metabolite Pathway / Metabolic
Propagated by homology from SMP0230619

Summary:
Cardiolipin (CL) is an important component of the inner mitochondrial membrane where it constitutes about 20% of the total lipid composition. It is essential for the optimal function of numerous enzymes that are involved in mitochondrial energy metabolism (Wikipedia). Cardiolipin biosynthesis occurs mainly in the mitochondria, but there also exists an alternative synthesis route for CDP-diacylglycerol that takes place in the endoplasmic reticulum. This second route may supplement this pathway. All membrane-localized enzymes are coloured dark green in the image. First, dihydroxyacetone phosphate (or glycerone phosphate) from glycolysis is used by the cytosolic enzyme glycerol-3-phosphate dehydrogenase [NAD(+)] to synthesize sn-glycerol 3-phosphate. Second, the mitochondrial outer membrane enzyme glycerol-3-phosphate acyltransferase esterifies an acyl-group to the sn-1 position of sn-glycerol 3-phosphate to form 1-acyl-sn-glycerol 3-phosphate (lysophosphatidic acid or LPA). Third, the enzyme 1-acyl-sn-glycerol-3-phosphate acyltransferase converts LPA into phosphatidic acid (PA or 1,2-diacyl-sn-glycerol 3-phosphate) by esterifying an acyl-group to the sn-2 position of the glycerol backbone. PA is then transferred to the inner mitochondrial membrane to continue cardiolipin synthesis. Fourth, magnesium-dependent phosphatidate cytidylyltransferase catalyzes the conversion of PA into CDP-diacylglycerol. Fifth, CDP-diacylglycerol--glycerol-3-phosphate 3-phosphatidyltransferase synthesizes phosphatidylglycerophosphate (PGP). Sixth, phosphatidylglycerophosphatase and protein-tyrosine phosphatase dephosphorylates PGP to form phosphatidylglycerol (PG). Last, cardiolipin synthase catalyzes the synthesis of cardiolipin by transferring a phosphatidyl group from a second CDP-diacylglycerol to PG. It requires a divalent metal cation cofactor.

References:
PMID 15057822, PMID 22673903, PMID 15489334, PMID 15632090